One subsystem of AGORA2 Salmonella enterica subsp enterica serovar Enteritidis str 648901 16 16, a genome-scale metabolic model of Salmonella enterica subsp enterica serovar Enteritidis str 648901 16 16, version 2.01: 15 reactions and 30 genes.

reaction | equation | compartment | EC | gene rule | PMID
Amide hydrolase | Amide + H2O <-> R total + Ammonium | cytosol | - | WP_000800208.1 or SEEE1616_RS27335 | -
cyclic 2,3-diphosphoglycerate synthase | 2,3-bisphosphonato-D-glycerate(5-) + ATP + H+ <-> ADP + Cyclic 2,3-bisphospho-D-glycerate + phosphate | cytosol | - | WP_001219253.1 or SEEE1616_RS37315 | -
D-Glyceraldehyde 3-phosphate phosphatase | L-arginine + Glyceraldehyde 3-phosphate <-> H+ + L-N2-(2-Carboxyethyl)arginine + phosphate | cytosol | - | SEEE1616_RS41880 or WP_000357287.1 | -
Carboxylic Acid Dissociation | CO2 + H2O <-> H+ + Bicarbonate | cytosol | 4.2.1.1 | (WP_001541566.1 or SEEE1616_RS47110 or SEEE1616_RS35000) or WP_000651591.1 | -
Peptidylproline Cis-Trans-Isomerase | Peptidylproline-(Omega=0) <-> Peptidylproline-(Omega=180) | cytosol | 5.2.1.8 | WP_000861341.1 or WP_000969434.1 | -
Aminoacyl-tRNA Aminoacylhydrolase | N-Substituted-Aminoacyl-tRNA + H2O -> N-Substituted-Amino-Acid + tRNA | cytosol | 3.1.1.29 | SEEE1616_RS34055 | -
2-Oxo-acid carboxy-lyase | 2-Oxocarboxylate + H+ <-> Aldehyde + CO2 | cytosol | - | SEEE1616_RS28810 | -
primary_alcohol:NAD+ oxidoreductase | Primary alcohol + NAD+ <-> Aldehyde + H+ + NADH | cytosol | - | WP_000645184.1 or WP_000864924.1 or SEEE1616_RS45100 or WP_000152558.1 or SEEE1616_RS28145 or SEEE1616_RS33230 | -
alcohol:NAD+ oxidoreductase | 2-Hydroxymethylnaphthalene + NAD+ <-> 2-Naphthaldehyde + H+ + NADH | cytosol | - | WP_000152558.1 or SEEE1616_RS28145 or SEEE1616_RS33230 or SEEE1616_RS45100 or WP_000645184.1 or WP_000864924.1 | -
alcohol:NAD+ oxidoreductase | 1-Hydroxymethylnaphthalene + NAD+ <-> 1-Naphthaldehyde + H+ + NADH | cytosol | - | SEEE1616_RS45100 or WP_000864924.1 or WP_000645184.1 or SEEE1616_RS28145 or WP_000152558.1 or SEEE1616_RS33230 | -
Orthophosphoric-monoester phosphohydrolase (alkaline optimum) | H2O + Phosphate monoester <-> H+ + alcohol + phosphate | cytosol | - | WP_000985570.1 or WP_000217902.1 | -
NAD+:peptide-diphthamide N-(ADP-D-ribosyl)transferase | NAD+ + Peptide diphthamide <-> H+ + Nicotinamide + Peptide N-(ADP-D-ribosyl)diphthamide | cytosol | - | SEEE1616_RS41290 or WP_000477838.1 | -
[Acetyl-CoA carboxylase] phosphate phosphohydrolase | [Acetyl-CoA carboxylase] phosphate + H2O <-> [Acetyl-CoA carboxylase] + H+ + phosphate | cytosol | - | WP_000482226.1 | -
Peroxidase (Multiple Substrates) | Hydrogen peroxide + methanol -> formaldehyde + 2 H2O | cytosol | 1.11.1.21, 1.11.1.6, 1.11.1.7 | (WP_000019109.1 or SEEE1616_RS34290 or WP_000488349.1 or SEEE1616_RS27270) or (SEEE1616_RS27270 or WP_000244731.1) | -
Secondary_alcohol:NAD+ oxidoreductase | Secondary alcohol + NAD+ <-> H+ + Ketone + NADH | cytosol | - | SEEE1616_RS45100 or WP_000864924.1 or WP_000645184.1 or WP_000152558.1 or SEEE1616_RS28145 or SEEE1616_RS33230 | -

Genes: WP_000800208.1, SEEE1616_RS27335, WP_001219253.1, SEEE1616_RS37315, SEEE1616_RS41880, WP_000357287.1, WP_001541566.1, SEEE1616_RS47110, SEEE1616_RS35000, WP_000651591.1, WP_000861341.1, WP_000969434.1, SEEE1616_RS34055, SEEE1616_RS28810, WP_000152558.1, SEEE1616_RS28145, SEEE1616_RS33230, SEEE1616_RS45100, WP_000645184.1, WP_000864924.1, WP_000985570.1, WP_000217902.1, SEEE1616_RS41290, WP_000477838.1, WP_000482226.1, WP_000019109.1, SEEE1616_RS34290, WP_000488349.1, SEEE1616_RS27270, WP_000244731.1

Subsystem: Miscellaneous